Gut microbiome atlas model msp_0760: Terpenoid backbone biosynthesis
Organism: Clostridium sp. 29 15 & CAG:265 (metagenomic species pangenome msp_0760)
17 reactions.
The model file names no subsystems; reactions are grouped by the subsystem or pathway that their identifiers have in BiGG, VMH, KEGG or MetaCyc, so a group may be only a fragment of its pathway.

1. (R)-Mevalonate:NAD+ oxidoreductase (CoA-acetylating), EC 1.1.1.88
   2 NAD + CoA + Mevalonic acid <-> 2 NADH + 2 H+ + HMG-CoA  (cytosol)

2. ATP:(R)-mevalonate 5-phosphotransferase, EC 2.7.1.36
   ATP + Mevalonic acid -> ADP + 5-phosphomevalonate  (cytosol)

3. ATP:(R)-5-phosphomevalonate phosphotransferase, EC 2.7.4.2
   ATP + 5-phosphomevalonate <-> ADP + 5-diphosphomevalonate  (cytosol)

4. ATP:(R)-5-diphosphomevalonate carboxy-lyase (dehydrating), EC 4.1.1.33
   ATP + 5-diphosphomevalonate -> ADP + Phosphate + CO2 + Isopentenyldiphosphate  (cytosol)

5. Isopentenyl-diphosphate delta3-delta2-isomerase, EC 5.3.3.2
   Isopentenyldiphosphate <-> DMAPP  (cytosol)

6. Dimethylallyl-diphosphate:isopentenyl-diphosphate, EC 2.5.1.1, 2.5.1.10, 2.5.1.29
   Isopentenyldiphosphate + DMAPP -> PPi + Geranyldiphosphate  (cytosol)

7. Geranyl-diphosphate:isopentenyl-diphosphate geranyltrans-transferase, EC 2.5.1.1, 2.5.1.10, 2.5.1.29
   Isopentenyldiphosphate + Geranyldiphosphate -> PPi + Farnesyldiphosphate  (cytosol)

8. trans,trans-Farnesyl-diphosphate:isopentenyl-diphosphate, EC 2.5.1.29
   Isopentenyldiphosphate + Farnesyldiphosphate -> PPi + Geranylgeranyl diphosphate  (cytosol)

9. decaprenyl synthase, EC 2.5.1.91
   7 Isopentenyldiphosphate + Farnesyldiphosphate -> 7 PPi + all trans Decaprenyl diphosphate  (cytosol)

10. di-trans,poly-cis-Decaprenyl-diphosphate:isopentenyl-diphosphate, EC 2.5.1.31
   7 Isopentenyldiphosphate + trans,trans,cis-Geranylgeranyl diphosphate -> 7 PPi + Bactoprenyl diphosphate  (cytosol)

11. CTP: 2-C-Methyl-D-erythritol 4-phosphate cytidylyltransferase, EC 2.7.7.60
   CTP + 2-C-methyl-D-erythritol4-phosphate <-> PPi + 4--cytidine5-diphospho-2-C-methyl-D-erythritol  (cytosol)

12. ATP: 4-(Cytidine 5'-diphospho)-2-C-methyl-D-erythritol, EC 2.7.1.148
   ATP + 4--cytidine5-diphospho-2-C-methyl-D-erythritol <-> ADP + 2-phospho-4--cytidine5-diphospho-2-C-methyl-D-erythritol  (cytosol)

13. 2-Phospho-4-(cytidine 5'-diphospho)-2-C-methyl-D-erythritol, EC 4.6.1.12
   CMP + 2-C-methyl-D-erythritol2-4-cyclodiphosphate -> 2-phospho-4--cytidine5-diphospho-2-C-methyl-D-erythritol  (cytosol)

14. 1-Deoxy-D-xylulose-5-phosphate isomeroreductase, EC 1.1.1.267
   NADP + 2-C-methyl-D-erythritol4-phosphate <-> NADPH + H+ + 1-deoxy-D-xylulose5-phosphate  (cytosol)

15. (E)-4-hydroxy-3-methylbut-2-en-1-yl-diphosphate:oxidized ferredoxinoxidoreductase (hydrating), EC 1.17.7.1
   2-C-methyl-D-erythritol2-4-cyclodiphosphate + 2 Reducedferredoxin <-> H2O + 1-Hydroxy-2-methyl-2-butenyl 4-diphosphate + 2 Oxidizedferredoxin  (cytosol)

16. isopentenyl-diphosphate:NAD(P)+ oxidoreductase, EC 1.17.1.2
   NADPH + H+ + 1-Hydroxy-2-methyl-2-butenyl 4-diphosphate -> H2O + NADP + Isopentenyldiphosphate  (cytosol)

17. 1-hydroxy-2-methyl-2-(E)-butenyl 4-diphosphate reductase (dmpp), EC 1.17.1.2
   NADH + H+ + 1-Hydroxy-2-methyl-2-butenyl 4-diphosphate -> H2O + NAD + DMAPP  (cytosol)